2702.456 (emmamglass/bacterialvaginosis_interactions): Tryptophan metabolism
Organism: Gardnerella vaginalis
3 reactions and 3 genes.
The model file names no subsystems; reactions are grouped by the subsystem or pathway that their identifiers have in BiGG, VMH, KEGG or MetaCyc, so a group may be only a fragment of its pathway.
The model names genes by KEGG entries, such as sff:FOB90_08355. These are probably homologs, not this organism's own genes.

- Acetyl-CoA + Serotonin → N-Acetylserotonin + CoA + H+ in the cytosol. Acetyl-CoA:aralkylamine N-acetyltransferase (EC 2.3.1.87), encoded by sff:FOB90_08355.
- o-Aminomuconate + H2O → 4-Oxalocrotonate + NH3 in the cytosol. 2-Aminomuconate Aminohydrolase (EC 3.5.99.5), encoded by sufl:FIL70_14010.
- Indole-3-acetamide + H2O → Indoleacetate + NH3 in the cytosol. Indole Acetamide Hydrolase (EC 3.5.1.4), encoded by lagg:B0E33_10030.

Genes: sff:FOB90_08355, sufl:FIL70_14010, lagg:B0E33_10030